Nitrogen metabolism in Xanthomonas axonopodis
Subsystem of Xanthomonas_axonopodis_pv__manihotis_str__CIO151_SEED_model (davidoctaviobotero/Xpm_metabolic_model), a genome-scale metabolic model of Xanthomonas axonopodis. It holds 3 reactions and 6 genes.
The model file names no subsystems; reactions are grouped by the subsystem or pathway that their identifiers have in BiGG, VMH, KEGG or MetaCyc, so a group may be only a fragment of its pathway.

- 3 NADH + 5 H+ + Nitrite -> 2 H2O + 3 NAD + NH3 in the cytosol_0. ammonium-hydroxide:NADP+ oxidoreductase (EC 1.6.6.-, 1.7.1.15, 1.7.1.4), encoded by fig|1185660.4.peg.2206 and fig|1185660.4.peg.2205 and unknown gene.
- H+ + H2CO3 <-> H2O + CO2 in the cytosol_0. carbonate hydro lyase carbon dioxide forming (EC 4.2.1.1), encoded by fig|1185660.4.peg.1437 or fig|1185660.4.peg.1327 or fig|1185660.4.peg.4248 or fig|1185660.4.peg.1462.
- 3 NADPH + 5 H+ + Nitrite -> 2 H2O + 3 NADP + NH3 in the cytosol_0. Nitrite reductase NADPH (EC 1.7.1.4), encoded by fig|1185660.4.peg.2206.